Dioxin degradation in Synechococcus sp. (strain ATCC 27167 / PCC 6312)
Subsystem of Path2Models BMID000000142691, a genome-scale metabolic model of Synechococcus sp. (strain ATCC 27167 / PCC 6312). It holds 1 reaction and 1 gene.
The model assigns no subsystems; reactions are grouped by the KEGG pathway of their KEGG reaction, so a group may be only a fragment of its pathway. Arrows are two-way because the pipeline did not curate directions.

- pyruvate + acetaldehyde ⇌ 4-hydroxy-2-oxopentanoate in the intracellular. 4-hydroxy-2-oxopentanoate pyruvate-lyase (acetaldehyde-forming) (EC 4.1.3.39), encoded by Syn6312_0744.